Pyruvate metabolism in Thermoactinomyces vulgaris
Subsystem of 2026.10 (emmamglass/ProbioticsAndWomensHealth), a genome-scale metabolic model of Thermoactinomyces vulgaris. It holds 11 reactions and 24 genes.
The model file names no subsystems; reactions are grouped by the subsystem or pathway that their identifiers have in BiGG, VMH, KEGG or MetaCyc, so a group may be only a fragment of its pathway.
Identifiers like bmq:BMQ_1159 are KEGG genes, often of other species, which seem to stand in for this genome's matching genes.

1. (R)-S-Lactoylglutathione methylglyoxal-lyase (isomerizing), EC 4.4.1.5
   (R)-S-Lactoylglutathione <-> GSH + 2-Oxopropanal  (cytosol)
   Genes: bmq:BMQ_1159 or nmk:CHR53_14635 or asm:MOUSESFB_0428 or bbe:BBR47_27600 or palb:EJC50_04175 or abm:ABSDF1135

2. Glyoxalase Ii, EC 3.1.2.6
   H2O + (R)-S-Lactoylglutathione <-> GSH + H+ + D-Lactate  (cytosol)
   Genes: rti:DC20_01545 or tvu:AB849_009345 or cprv:CYPRO_1570 or blr:BRLA_c041140 or lba:Lebu_0700 or vil:CFK37_19825

3. D-Lactate Dehydrogenase, EC 1.1.1.28
   NAD + D-Lactate <-> NADH + Pyruvate + H+  (cytosol)
   Genes: cac:CA_C1543

4. 'malic' enzyme, EC 1.1.1.38, 1.1.1.39
   NAD + L-Malate <-> NADH + CO2 + Pyruvate  (cytosol)
   Genes: tvu:AB849_005505 or tvu:AB849_001240

5. Ppdk, EC 2.7.9.1
   ATP + Phosphate + Pyruvate -> PPi + AMP + Phosphoenolpyruvate + 2 H+  (cytosol)
   Genes: tvu:AB849_008895

6. NTP:pyruvate O2-phosphotransferase, EC 2.7.1.40
   NTP + Pyruvate <-> NDP + Phosphoenolpyruvate + H+  (cytosol)
   Genes: tvu:AB849_001215

7. Pyruvate:oxygen 2-oxidoreductase (phosphorylating), EC 1.2.3.3
   O2 + Phosphate + Pyruvate + H+ -> Acetylphosphate + CO2 + H2O2  (cytosol)
   Genes: tvu:AB849_001390 or tvu:AB849_003230

8. ATP:pyruvate, water phosphotransferase, EC 2.7.9.2
   H2O + ATP + Pyruvate -> Phosphate + AMP + Phosphoenolpyruvate + 3 H+  (cytosol)
   Genes: lmo:lmo0411

9. ATP:acetate adenylyltransferase, EC 6.2.1.1
   ATP + Acetate -> Acetyl adenylate + PPi  (cytosol)
   Genes: tvu:AB849_008100 or tvu:AB849_007700 or tvu:AB849_007120

10. Acetyl Adenylate:Coa Acetyltransferase, EC 6.2.1.1
   CoA + Acetyl adenylate <-> AMP + Acetyl-CoA + H+  (cytosol)
   Genes: tvu:AB849_008100 or tvu:AB849_007700 or tvu:AB849_007120

11. Malate Synthase, EC 2.3.3.9, 4.1.3.2
   Glyoxalate + H2O + Acetyl-CoA -> L-Malate + CoA + H+  (cytosol)
   Genes: tvu:AB849_002555